KBase model GCF_001021045.1: Reactions with no subsystem (part 2 of 2)
Organism: Corynebacterium testudinoris
181 reactions and 158 genes.

82. D-mannose-6-phosphate aldose-ketose-isomerase, EC 5.3.1.8
   D-mannose-6-phosphate <=> D-fructose-6-phosphate  (cytosol)
   Genes: CTEST_RS06805 and CTEST_RS03085
   KEGG R00772

83. D-glucose-6-phosphate aldose-ketose-isomerase, EC 5.3.1.9
   D-glucose-6-phosphate <=> D-fructose-6-phosphate  (cytosol)
   Genes: CTEST_RS03605
   KEGG R00771

84. sulphite reductase, EC 1.8.7.1
   3 H2O + H2S + 3 Oxidizedferredoxin <=> 6 H+ + Sulfite + 3 Reducedferredoxin  (cytosol)
   Genes: CTEST_RS12020

85. isoheptadecanoyl-lipoteichoic acid synthesis (n=24), linked, N-acetylglucosamine substituted, EC 2.7.8.-
   24 UDP-N-acetylglucosamine + Isoheptadecanoyllipoteichoic acid (n=24), linked, unsubstituted <=> 24 UDP + Isoheptadecanoyllipoteichoic acid (n=24), linked, N-acetyl-D-glucosamine  (cytosol)
   Genes: CTEST_RS05270

86. FACOAL140(ISO), EC 6.2.1.3
   ATP + CoA + fa1 => PPi + AMP + fa1coa  (cytosol)
   Genes: CTEST_RS01525 and CTEST_RS09495

87. isotetradecanoyl-1-acylglycerol-3-phosphate O-acyltransferase, EC 2.3.1.51
   fa1coa + 1-isotetradecanoyl-sn-glycerol 3-phosphate => CoA + H+ + 1,2-diisotetradecanoyl-sn-glycerol 3-phosphate  (cytosol)
   Genes: CTEST_RS12300 and CTEST_RS08955

88. isotetradecanoyl-phosphatidate cytidylyltransferase, EC 2.7.7.41
   CTP + 1,2-diisotetradecanoyl-sn-glycerol 3-phosphate <=> PPi + H+ + CDP-1,2-diisotetradecanoylglycerol  (cytosol)
   Genes: CTEST_RS08170

89. isotetradecanoyl-CDPdiacylglycerol:sn-glycerol-3-phosphate 3-phosphatidyltransferase, EC 2.7.8.5
   Glycerol-3-phosphate + CDP-1,2-diisotetradecanoylglycerol <=> CMP + Diisotetradecanoylphosphatidylglycerophosphate  (cytosol)
   Genes: CTEST_RS07415 and CTEST_RS07835

90. isotetradecanoyl-lipoteichoic acid synthesis (n=24), linked, glucose substituted, EC 2.4.1.52
   24 UDP-glucose + Isotetradecanoyllipoteichoic acid (n=24), linked, unsubstituted <=> 24 UDP + Isotetradecanoyllipoteichoic acid (n=24), linked, glucose substituted  (cytosol)
   Genes: CTEST_RS08965

91. FACOAL170(ISO), EC 6.2.1.3
   ATP + CoA + fa11 => PPi + AMP + fa11coa  (cytosol)
   Genes: CTEST_RS01525 and CTEST_RS09495

92. isoheptadecanoyl-1-acylglycerol-3-phosphate O-acyltransferase, EC 2.3.1.51
   fa11coa + 1-isoheptadecanoyl-sn-glycerol 3-phosphate => CoA + H+ + 1,2-diisoheptadecanoyl-sn-glycerol 3-phosphate  (cytosol)
   Genes: CTEST_RS08955 and CTEST_RS12300

93. isoheptadecanoyl-phosphatidate cytidylyltransferase, EC 2.7.7.41
   CTP + 1,2-diisoheptadecanoyl-sn-glycerol 3-phosphate <=> PPi + H+ + CDP-1,2-diisoheptadecanoylglycerol  (cytosol)
   Genes: CTEST_RS08170

94. isoheptadecanoyl-CDPdiacylglycerol:sn-glycerol-3-phosphate 3-phosphatidyltransferase, EC 2.7.8.5
   Glycerol-3-phosphate + CDP-1,2-diisoheptadecanoylglycerol <=> CMP + Diisoheptadecanoylphosphatidylglycerophosphate  (cytosol)
   Genes: CTEST_RS07415 and CTEST_RS07835

95. isoheptadecanoyl-Phosphatidylglycerophosphate phosphohydrolase, EC 3.1.3.27
   H2O + Diisoheptadecanoylphosphatidylglycerophosphate => Phosphate + H+ + Diisoheptadecanoylphosphatidylglycerol  (cytosol)

96. isoheptadecanoyl-CDPdiacylglycerol-serine O-phosphatidyltransferase, EC 2.7.8.8
   L-Serine + CDP-1,2-diisoheptadecanoylglycerol => CMP + 2 H+ + Diisoheptadecanoylphosphatidylserine  (cytosol)

97. isoheptadecanoyl-phosphatidylserine decarboxylase, EC 4.1.1.65
   2 H+ + Diisoheptadecanoylphosphatidylserine => CO2 + Diisoheptadecanoylphosphatidylethanolamine  (cytosol)

98. isoheptadecanoyl-glycerol-3-phosphate O-acyltransferase, EC 2.3.1.15
   Glycerol-3-phosphate + fa11coa => CoA + 1-isoheptadecanoyl-sn-glycerol 3-phosphate  (cytosol)

99. isohexadecanoyl-lipoteichoic acid synthesis (n=24), linked, glucose substituted, EC 2.4.1.52
   24 UDP-glucose + Isohexadecanoyllipoteichoic acid (n=24), linked, unsubstituted <=> 24 UDP + Isohexadecanoyllipoteichoic acid (n=24), linked, glucose substituted  (cytosol)
   Genes: CTEST_RS08965

100. isoheptadecanoyl-lipoteichoic acid synthesis (n=24), linked, glucose substituted, EC 2.4.1.52
   24 UDP-glucose + Isoheptadecanoyllipoteichoic acid (n=24), linked, unsubstituted <=> 24 UDP + Isoheptadecanoyllipoteichoic acid (n=24), linked, glucose substituted  (cytosol)
   Genes: CTEST_RS08965

101. stearoyl-lipoteichoic acid synthesis (n=24), linked, N-acetylglucosamine substituted, EC 2.7.8.-
   24 UDP-N-acetylglucosamine + Stearoyllipoteichoic acid (n=24), linked, unsubstituted <=> 24 UDP + Stearoyllipoteichoic acid (n=24), linked, N-acetyl-D-glucosamine  (cytosol)
   Genes: CTEST_RS05270

102. FACOAL150(ISO), EC 6.2.1.3
   ATP + CoA + fa3 => PPi + AMP + fa3coa  (cytosol)
   Genes: CTEST_RS01525 and CTEST_RS09495

103. isopentadecanoyl-1-acylglycerol-3-phosphate O-acyltransferase, EC 2.3.1.51
   fa3coa + 1-isopentadecanoyl-sn-glycerol 3-phosphate => CoA + H+ + 1,2-diisopentadecanoyl-sn-glycerol 3-phosphate  (cytosol)
   Genes: CTEST_RS08955 and CTEST_RS12300

104. isopentadecanoyl-phosphatidate cytidylyltransferase, EC 2.7.7.41
   CTP + 1,2-diisopentadecanoyl-sn-glycerol 3-phosphate <=> PPi + H+ + CDP-1,2-diisopentadecanoylglycerol  (cytosol)
   Genes: CTEST_RS08170

105. isopentadecanoyl-CDPdiacylglycerol:sn-glycerol-3-phosphate 3-phosphatidyltransferase, EC 2.7.8.5
   Glycerol-3-phosphate + CDP-1,2-diisopentadecanoylglycerol <=> CMP + Diisopentadecanoylphosphatidylglycerophosphate  (cytosol)
   Genes: CTEST_RS07415 and CTEST_RS07835

106. Dihydrolipoamide:NAD+ oxidoreductase, EC 1.8.1.4
   NAD + Dihydrolipoamide <=> NADH + H+ + Lipoamide  (cytosol)
   Genes: (CTEST_RS01435 and CTEST_RS02735) or CTEST_RS10825
   KEGG R01698

107. isohexadecanoyl-lipoteichoic acid synthesis (n=24), linked, N-acetylglucosamine substituted, EC 2.7.8.-
   24 UDP-N-acetylglucosamine + Isohexadecanoyllipoteichoic acid (n=24), linked, unsubstituted <=> 24 UDP + Isohexadecanoyllipoteichoic acid (n=24), linked, N-acetyl-D-glucosamine  (cytosol)
   Genes: CTEST_RS05270

108. myristoyl-1-acylglycerol-3-phosphate O-acyltransferase, EC 2.3.1.51
   H+ + Myristoyl-CoA + 1-tetradecanoyl-sn-glycerol 3-phosphate => CoA + 1,2-ditetradecanoyl-sn-glycerol 3-phosphate  (cytosol)
   Genes: CTEST_RS12300 and CTEST_RS08955

109. 6-methyl-3-oxo-heptanoyl-ACP:NADP+ oxidoreductase, EC 1.1.1.0
   NADPH + H+ + 6-methyl-3-oxo-heptanoyl-ACP <=> NADP + 6-methyl-3-hydroxy-heptanoyl-ACP  (cytosol)
   Genes: CTEST_RS10785

110. 6-phospho-beta-D-glucosyl-(1->4)-D-glucose 6-phosphoglucohydrolase, EC 3.2.1.86
   H2O + cellobiose 6-phoshate => D-Glucose + D-glucose-6-phosphate  (cytosol)
   Genes: CTEST_RS10550 and CTEST_RS11590
   KEGG R00839

111. 1,4-alpha-glucan-branching enzyme
   Phosphate + Glycogen <=> Glucose-1-phosphate + glycogen(n-1)  (cytosol)
   Genes: CTEST_RS08570

112. rxn04133
   H2O + 5-Hydroxyisourate => CO2 + H+ + Allantoin  (cytosol)
   KEGG R06064

113. Acetamide amidohydrolase, EC 3.5.1.4
   H2O + Acetamide => NH3 + Acetate  (cytosol)
   Genes: CTEST_RS11930
   KEGG R00321

114. stearoyl-lipoteichoic acid synthesis (n=24), linked, glucose substituted, EC 2.4.1.52
   24 UDP-glucose + Stearoyllipoteichoic acid (n=24), linked, unsubstituted <=> 24 UDP + Stearoyllipoteichoic acid (n=24), linked, glucose substituted  (cytosol)
   Genes: CTEST_RS08965

115. myristoyl-lipoteichoic acid synthesis (n=24), linked, N-acetylglucosamine substituted, EC 2.7.8.-
   24 UDP-N-acetylglucosamine + Myristoyllipoteichoic acid (n=24), linked, unsubstituted <=> 24 UDP + Myristoyllipoteichoic acid (n=24), linked, N-acetyl-D-glucosamine  (cytosol)
   Genes: CTEST_RS05270

116. protein-dithiol:NADP+ oxidoreductase, EC 1.8.1.8
   NADP + Protein dithiol <=> NADPH + H+ + Protein disulfide  (cytosol)
   Genes: CTEST_RS12620 and CTEST_RS02510 and CTEST_RS12885 and CTEST_RS03810 and CTEST_RS04765 and CTEST_RS08950 and CTEST_RS08145
   KEGG R03914

117. Cystathionine L-homocysteine-lyase (deaminating), EC 4.4.1.8
   H2O + Cystathionine => NH3 + Pyruvate + Homocysteine  (cytosol)
   Genes: CTEST_RS09550
   KEGG R01285

118. 2-Acetolactate pyruvate-lyase (carboxylating), EC 2.2.1.6
   TPP + ALCTT <=> Pyruvate + 2-Hydroxyethyl-ThPP  (cytosol)
   Genes: CTEST_RS05570 and CTEST_RS05575
   KEGG R03050

119. (S)-2-Aceto-2-hydroxybutanoate pyruvate-lyase (carboxylating), EC 2.2.1.6
   2-Oxobutyrate + 2-Hydroxyethyl-ThPP <=> TPP + 2-Aceto-2-hydroxybutanoate  (cytosol)
   Genes: CTEST_RS05570 and CTEST_RS05575
   KEGG R04673

120. 2-Methylpropanoyl-CoA:oxygen 2,3-oxidoreductase, EC 1.3.99.2
   O2 + 2 Isobutyryl-CoA => 2 H2O + 2 Methacrylyl-CoA  (cytosol)
   Genes: CTEST_RS05635

121. 12-methyl-3-oxo-tridecanoyl-ACP:NADP+ oxidoreductase, EC 1.1.1.0
   NADPH + H+ + 12-methyl-3-oxo-tridecanoyl-ACP <=> NADP + 12-methyl-3-hydroxy-tridecanoyl-ACP  (cytosol)
   Genes: CTEST_RS10785

122. isotetradecanoyl-lipoteichoic acid synthesis (n=24), linked, N-acetylglucosamine substituted, EC 2.7.8.-
   24 UDP-N-acetylglucosamine + Isotetradecanoyllipoteichoic acid (n=24), linked, unsubstituted <=> 24 UDP + Isotetradecanoyllipoteichoic acid (n=24), linked, N-acetyl-D-glucosamine  (cytosol)
   Genes: CTEST_RS05270

123. palmitoyl-1-acylglycerol-3-phosphate O-acyltransferase, EC 2.3.1.51
   Palmitoyl-CoA + 1-hexadecanoyl-sn-glycerol 3-phosphate => CoA + 1,2-dihexadecanoyl-sn-glycerol 3-phosphate  (cytosol)
   Genes: CTEST_RS12300 and CTEST_RS08955

124. (3R)-3-Hydroxypalmitoyl-[acyl-carrier-protein] hydro-lyase
   H2O + Tetradecenoyl-ACP => HMA  (cytosol)

125. Adenosine 3',5'-bisphosphate 3'-phosphohydrolase, EC 3.1.3.7
   H2O + Adenosine 3-5-bisphosphate => Phosphate + AMP  (cytosol)
   KEGG R00188

126. 2-octaprenylphenol hydroxylase
   O2 + 2 2-Octaprenylphenol => 2 2-Octaprenyl-6-hydroxyphenol  (cytosol)

127. 2-octaprenyl-6-methoxyphenol hydroxylase
   O2 + 2-Octaprenyl-6-methoxyphenol => H2O + 2-Octaprenyl-6-methoxy-1,4-benzoquinone  (cytosol)

128. 13-methyl-3-oxo-tetra-decanoyl-ACP:NADP+ oxidoreductase, EC 1.1.1.0
   NADPH + H+ + 13-methyl-3-oxo-tetra-decanoyl-ACP <=> NADP + 13-methyl-3-hydroxy-tetra-decanoyl-ACP  (cytosol)
   Genes: CTEST_RS10785

129. 13-methyl-3-hydroxy-tetra-decanoyl-ACP hydro-lyase, EC 4.2.1.0
   13-methyl-3-hydroxy-tetra-decanoyl-ACP => H2O + 13-methyl-trans-tetra-dec-2-enoyl-ACP  (cytosol)

130. 13-methyl-trans-tetra-dec-2-enoyl-ACP:NAD+ oxidoreductase (A-specific), EC 1.3.1.0
   NADH + H+ + 13-methyl-trans-tetra-dec-2-enoyl-ACP => NAD + 13-methyl-tetra-decanoyl-ACP  (cytosol)

131. 13-methyl-tetra-decanoyl-ACP:malonyl-[acyl-carrier-protein] C-acyltransferase (decarboxylating), EC 2.3.1.0
   Malonyl-acyl-carrierprotein- + 13-methyl-tetra-decanoyl-ACP => CO2 + ACP + 15-methyl-3-oxo-hexa-decanoyl-ACP  (cytosol)

132. 2-methylbutanoyl-CoA:[acyl-carrier-protein] transferase, EC 2.3.1.0
   2-Methylbutyryl-CoA + ACP => CoA + H+ + 2-methylbutyryl-ACP  (cytosol)

133. 4-methyl-3-oxo-hexanoyl-ACP:malonyl-[acyl-carrier-protein] C-acyltransferase (decarboxylating), EC 2.3.1.0
   Malonyl-acyl-carrierprotein- + 2-methylbutyryl-ACP => CO2 + ACP + 4-methyl-3-oxo-hexanoyl-ACP  (cytosol)

134. 3-methylbutanoyl-CoA:[acyl-carrier-protein] transferase, EC 2.3.1.0
   Isovaleryl-CoA + ACP => CoA + H+ + isovaleryl-ACP  (cytosol)

135. 3-methylbutanoyl-ACP:malonyl-[acyl-carrier-protein] C-acyltransferase (decarboxylating), EC 2.3.1.0
   Malonyl-acyl-carrierprotein- + isovaleryl-ACP => CO2 + ACP + 5-methyl-3-oxo-hexanoyl-ACP  (cytosol)

136. 5-methyl-3-oxo-hexanoyl-ACP:NADP+ oxidoreductase, EC 1.1.1.0
   NADPH + H+ + 5-methyl-3-oxo-hexanoyl-ACP <=> NADP + 5-methyl-3-hydroxy-hexanoyl-ACP  (cytosol)
   Genes: CTEST_RS10785

137. 5-methyl-3-hydroxy-hexanoyl-ACP hydro-lyase, EC 4.2.1.0
   5-methyl-3-hydroxy-hexanoyl-ACP => H2O + 5-methyl-trans-hex-2-enoyl-ACP  (cytosol)

138. 5-methyl-trans-hex-2-enoyl-ACP:NAD+ oxidoreductase (A-specific), EC 1.3.1.0
   NADH + H+ + 5-methyl-trans-hex-2-enoyl-ACP => NAD + 5-methyl-hexanoyl-ACP  (cytosol)

139. 5-methyl-hexanoyl-ACP:malonyl-[acyl-carrier-protein] C-acyltransferase (decarboxylating), EC 2.3.1.0
   Malonyl-acyl-carrierprotein- + 5-methyl-hexanoyl-ACP => CO2 + ACP + 7-methyl-3-oxo-octanoyl-ACP  (cytosol)

140. 7-methyl-3-oxo-octanoyl-ACP:NADP+ oxidoreductase, EC 1.1.1.0
   NADPH + H+ + 7-methyl-3-oxo-octanoyl-ACP <=> NADP + 7-methyl-3-hydroxy-octanoyl-ACP  (cytosol)
   Genes: CTEST_RS10785

141. 7-methyl-3-hydroxy-octanoyl-ACP hydro-lyase, EC 4.2.1.0
   7-methyl-3-hydroxy-octanoyl-ACP => H2O + 7-methyl-trans-oct-2-enoyl-ACP  (cytosol)

142. 7-methyl-trans-oct-2-enoyl-ACP:NAD+ oxidoreductase (A-specific), EC 1.3.1.0
   NADH + H+ + 7-methyl-trans-oct-2-enoyl-ACP => NAD + 7-methyl-octanoyl-ACP  (cytosol)

143. 7-methyl-octanoyl-ACP:malonyl-[acyl-carrier-protein] C-acyltransferase (decarboxylating), EC 2.3.1.0
   Malonyl-acyl-carrierprotein- + 7-methyl-octanoyl-ACP => CO2 + ACP + 9-methyl-3-oxo-decanoyl-ACP  (cytosol)

144. 9-methyl-3-oxo-decanoyl-ACP:NADP+ oxidoreductase, EC 1.1.1.0
   NADPH + H+ + 9-methyl-3-oxo-decanoyl-ACP <=> NADP + 9-methyl-3-hydroxy-decanoyl-ACP  (cytosol)
   Genes: CTEST_RS10785

145. 9-methyl-3-hydroxy-decanoyl-ACP hydro-lyase, EC 4.2.1.0
   9-methyl-3-hydroxy-decanoyl-ACP => H2O + 9-methyl-trans-dec-2-enoyl-ACP  (cytosol)

146. 9-methyl-trans-dec-2-enoyl-ACP:NAD+ oxidoreductase (A-specific), EC 1.3.1.0
   NADH + H+ + 9-methyl-trans-dec-2-enoyl-ACP => NAD + 9-methyl-decanoyl-ACP  (cytosol)

147. 9-methyl-decanoyl-ACP:malonyl-[acyl-carrier-protein] C-acyltransferase (decarboxylating), EC 2.3.1.0
   Malonyl-acyl-carrierprotein- + 9-methyl-decanoyl-ACP => CO2 + ACP + 11-methyl-3-oxo-dodecanoyl-ACP  (cytosol)

148. 11-methyl-3-oxo-dodecanoyl-ACP:NADP+ oxidoreductase, EC 1.1.1.0
   NADPH + H+ + 11-methyl-3-oxo-dodecanoyl-ACP <=> NADP + 11-methyl-3-hydroxy-dodecanoyl-ACP  (cytosol)
   Genes: CTEST_RS10785

149. 11-methyl-3-hydroxy-dodecanoyl-ACP hydro-lyase, EC 4.2.1.0
   11-methyl-3-hydroxy-dodecanoyl-ACP => H2O + 11-methyl-trans-dodec-2-enoyl-ACP  (cytosol)

150. 11-methyl-trans-dodec-2-enoyl-ACP:NAD+ oxidoreductase (A-specific), EC 1.3.1.0
   NADH + H+ + 11-methyl-trans-dodec-2-enoyl-ACP => NAD + 11-methyl-dodecanoyl-ACP  (cytosol)

151. 11-methyl-dodecanoyl-ACP:malonyl-[acyl-carrier-protein] C-acyltransferase (decarboxylating), EC 2.3.1.0
   Malonyl-acyl-carrierprotein- + 11-methyl-dodecanoyl-ACP => CO2 + ACP + 13-methyl-3-oxo-tetra-decanoyl-ACP  (cytosol)

152. 4-methyl-3-oxo-hexanoyl-ACP:NADP+ oxidoreductase, EC 1.1.1.0
   NADPH + H+ + 4-methyl-3-oxo-hexanoyl-ACP <=> NADP + 4-methyl-3-hydroxy-hexanoyl-ACP  (cytosol)
   Genes: CTEST_RS10785

153. 4-methyl-3-hydroxy-hexanoyl-ACP hydro-lyase, EC 4.2.1.0
   4-methyl-3-hydroxy-hexanoyl-ACP => H2O + 4-methyl-trans-hex-2-enoyl-ACP  (cytosol)

154. 4-methyl-trans-hex-2-enoyl-ACP:NAD+ oxidoreductase (A-specific), EC 1.3.1.0
   NADH + H+ + 4-methyl-trans-hex-2-enoyl-ACP => NAD + 4-methyl-hexanoyl-ACP  (cytosol)

155. 4-methyl-hexanoyl-ACP:malonyl-[acyl-carrier-protein] C-acyltransferase (decarboxylating), EC 2.3.1.0
   Malonyl-acyl-carrierprotein- + 4-methyl-hexanoyl-ACP => CO2 + ACP + 6-methyl-3-oxo-octanoyl-ACP  (cytosol)

156. 6-methyl-3-oxo-octanoyl-ACP:NADP+ oxidoreductase, EC 1.1.1.0
   NADPH + H+ + 6-methyl-3-oxo-octanoyl-ACP <=> NADP + 6-methyl-3-hydroxy-octanoyl-ACP  (cytosol)
   Genes: CTEST_RS10785

157. 6-methyl-3-hydroxy-octanoyl-ACP hydro-lyase, EC 4.2.1.0
   6-methyl-3-hydroxy-octanoyl-ACP => H2O + 6-methyl-trans-oct-2-enoyl-ACP  (cytosol)

158. 6-methyl-trans-oct-2-enoyl-ACP:NAD+ oxidoreductase (A-specific), EC 1.3.1.0
   NADH + H+ + 6-methyl-trans-oct-2-enoyl-ACP => NAD + 6-methyl-octanoyl-ACP  (cytosol)

159. 6-methyl-octanoyl-ACP:malonyl-[acyl-carrier-protein] C-acyltransferase (decarboxylating), EC 2.3.1.0
   Malonyl-acyl-carrierprotein- + 6-methyl-octanoyl-ACP => CO2 + ACP + 8-methyl-3-oxo-decanoyl-ACP  (cytosol)

160. 8-methyl-3-oxo-decanoyl-ACP:NADP+ oxidoreductase, EC 1.1.1.0
   NADPH + H+ + 8-methyl-3-oxo-decanoyl-ACP <=> NADP + 8-methyl-3-hydroxy-decanoyl-ACP  (cytosol)
   Genes: CTEST_RS10785

161. 8-methyl-3-hydroxy-decanoyl-ACP hydro-lyase, EC 4.2.1.0
   8-methyl-3-hydroxy-decanoyl-ACP => H2O + 8-methyl-trans-dec-2-enoyl-ACP  (cytosol)

162. 8-methyl-trans-dec-2-enoyl-ACP:NAD+ oxidoreductase (A-specific), EC 1.3.1.0
   NADH + H+ + 8-methyl-trans-dec-2-enoyl-ACP => NAD + 8-methyl-decanoyl-ACP  (cytosol)

163. 8-methyl-decanoyl-ACP:malonyl-[acyl-carrier-protein] C-acyltransferase (decarboxylating), EC 2.3.1.0
   Malonyl-acyl-carrierprotein- + 8-methyl-decanoyl-ACP => CO2 + ACP + 10-methyl-3-oxo-dodecanoyl-ACP  (cytosol)

164. 10-methyl-3-oxo-dodecanoyl-ACP:NADP+ oxidoreductase, EC 1.1.1.0
   NADPH + H+ + 10-methyl-3-oxo-dodecanoyl-ACP <=> NADP + 10-methyl-3-hydroxy-dodecanoyl-ACP  (cytosol)
   Genes: CTEST_RS10785

165. 10-methyl-3-hydroxy-dodecanoyl-ACP hydro-lyase, EC 4.2.1.0
   10-methyl-3-hydroxy-dodecanoyl-ACP => H2O + 10-methyl-trans-dodec-2-enoyl-ACP  (cytosol)

166. 10-methyl-trans-dodec-2-enoyl-ACP:NAD+ oxidoreductase (A-specific), EC 1.3.1.0
   NADH + H+ + 10-methyl-trans-dodec-2-enoyl-ACP => NAD + 10-methyl-dodecanoyl-ACP  (cytosol)

167. 10-methyl-dodecanoyl-ACP:malonyl-[acyl-carrier-protein] C-acyltransferase (decarboxylating), EC 2.3.1.0
   Malonyl-acyl-carrierprotein- + 10-methyl-dodecanoyl-ACP => CO2 + ACP + 12-methyl-3-oxo-tetra-decanoyl-ACP  (cytosol)

168. 12-methyl-3-oxo-tetra-decanoyl-ACP:NADP+ oxidoreductase, EC 1.1.1.0
   NADPH + H+ + 12-methyl-3-oxo-tetra-decanoyl-ACP <=> NADP + 12-methyl-3-hydroxy-tetra-decanoyl-ACP  (cytosol)
   Genes: CTEST_RS10785

169. 12-methyl-3-hydroxy-tetra-decanoyl-ACP hydro-lyase, EC 4.2.1.0
   12-methyl-3-hydroxy-tetra-decanoyl-ACP => H2O + 12-methyl-trans-tetra-dec-2-enoyl-ACP  (cytosol)

170. 12-methyl-trans-tetra-dec-2-enoyl-ACP:NAD+ oxidoreductase (A-specific), EC 1.3.1.0
   NADH + H+ + 12-methyl-trans-tetra-dec-2-enoyl-ACP => NAD + 12-methyl-tetra-decanoyl-ACP  (cytosol)

171. 12-methyl-tetra-decanoyl-ACP:malonyl-[acyl-carrier-protein] C-acyltransferase (decarboxylating), EC 2.3.1.0
   Malonyl-acyl-carrierprotein- + 12-methyl-tetra-decanoyl-ACP => CO2 + ACP + 14-methyl-3-oxo-hexa-decanoyl-ACP  (cytosol)

172. 14-methyl-3-oxo-hexa-decanoyl-ACP:NADP+ oxidoreductase, EC 1.1.1.0
   NADPH + H+ + 14-methyl-3-oxo-hexa-decanoyl-ACP <=> NADP + 14-methyl-3-hydroxy-hexa-decanoyl-ACP  (cytosol)
   Genes: CTEST_RS10785

173. 14-methyl-3-hydroxy-hexa-decanoyl-ACP hydro-lyase, EC 4.2.1.0
   14-methyl-3-hydroxy-hexa-decanoyl-ACP => H2O + 14-methyl-trans-hexa-dec-2-enoyl-ACP  (cytosol)

174. 14-methyl-trans-hexa-dec-2-enoyl-ACP:NAD+ oxidoreductase (A-specific), EC 1.3.1.0
   NADH + H+ + 14-methyl-trans-hexa-dec-2-enoyl-ACP => NAD + 14-methyl-hexa-decanoyl-ACP  (cytosol)

175. 14-methyl-hexa-decanoyl-ACP:[acyl-carrier-protein] transferase, EC 2.3.1.0
   CoA + 2 H+ + 14-methyl-hexa-decanoyl-ACP => fa12coa + ACP  (cytosol)

176. 15-methyl-3-oxo-hexa-decanoyl-ACP:NADP+ oxidoreductase, EC 1.1.1.0
   NADPH + H+ + 15-methyl-3-oxo-hexa-decanoyl-ACP <=> NADP + 15-methyl-3-hydroxy-hexa-decanoyl-ACP  (cytosol)
   Genes: CTEST_RS10785

177. 15-methyl-3-hydroxy-hexa-decanoyl-ACP hydro-lyase, EC 4.2.1.0
   15-methyl-3-hydroxy-hexa-decanoyl-ACP => H2O + 15-methyl-trans-hexa-dec-2-enoyl-ACP  (cytosol)

178. 15-methyl-trans-hexa-dec-2-enoyl-ACP:NAD+ oxidoreductase (A-specific), EC 1.3.1.0
   NADH + H+ + 15-methyl-trans-hexa-dec-2-enoyl-ACP => NAD + 15-methyl-hexa-decanoyl-ACP  (cytosol)

179. 15-methyl-hexa-decanoyl-ACP:[acyl-carrier-protein] transferase, EC 2.3.1.0
   CoA + 2 H+ + 15-methyl-hexa-decanoyl-ACP => fa11coa + ACP  (cytosol)

180. peptide-methionine:thioredoxin-disulfide S-oxidoreductase, EC 1.8.4.12
   H2O + trdox + Peptide-L-methionine <=> trdrd + Peptide-L-methionine (R)-S-oxide  (cytosol)
   Genes: CTEST_RS07505
   KEGG R07607

181. hydrogen peroxide reductase (thioredoxin), EC 1.11.1.-
   H2O2 + trdrd => 2 H2O + trdox  (cytosol)
   Genes: CTEST_RS12930 and CTEST_RS12535